Pathway: Terpenoid backbone biosynthesis - Streptococcus pyogenes STAB901 (serotype M44)
KEGG pathway spyo00900
Organism: Streptococcus pyogenes STAB901 (serotype M44) (Prokaryotes > Bacteria > Bacilli > Streptococcus)
Derived from the reference map by orthology, which does not show that the pathway is active here.
Class: Metabolism > Metabolism of terpenoids and polyketides

Terpenoids, also known as isoprenoids, are a large class of natural products consisting of isoprene (C5) units. There are two biosynthetic pathways, the mevalonate pathway and the non-mevalonate pathway or the MEP/DOXP pathway, for the terpenoid building blocks: isopentenyl diphosphate (IPP) and dimethylallyl diphosphate (DMAPP). The action of prenyltransferases then generates higher-order building blocks: geranyl diphosphate (GPP), farsenyl diphosphate (FPP), and geranylgeranyl diphosphate (GGPP), which are the precursors of monoterpenoids (C10), sesquiterpenoids (C15), and diterpenoids (C20), respectively. Condensation of these building blocks gives rise to the precursors of sterols (C30) and carotenoids (C40). The MEP/DOXP pathway is absent in higher animals and fungi, but in green plants the MEP/DOXP and mevalonate pathways co-exist in separate cellular compartments. The MEP/DOXP pathway, operating in the plastids, is responsible for the formation of essential oil monoterpenes and linalyl acetate, some sesquiterpenes, diterpenes, and carotenoids and phytol. The mevalonate pathway, operating in the cytosol, gives rise to triterpenes, sterols, and most sesquiterpenes.

C10-C20 isoprenoid biosynthesis, bacteria (module M00364, complete in this genome):
1. Dimethylallyl diphosphate + Isopentenyl diphosphate => Geranyl diphosphate. Dimethylallyl diphosphate + Isopentenyl diphosphate <=> Diphosphate + Geranyl diphosphate (R01658, EC 2.5.1.1). Catalysed by geranylgeranyl diphosphate synthase, type II: STAB901_06145.
2. Geranyl diphosphate + Isopentenyl diphosphate => trans,trans-Farnesyl diphosphate. Geranyl diphosphate + Isopentenyl diphosphate <=> Diphosphate + trans,trans-Farnesyl diphosphate (R02003, EC 2.5.1.10). Catalysed by geranylgeranyl diphosphate synthase, type II: STAB901_06145.
3. trans,trans-Farnesyl diphosphate + Isopentenyl diphosphate => Geranylgeranyl diphosphate. trans,trans-Farnesyl diphosphate + Isopentenyl diphosphate <=> Diphosphate + Geranylgeranyl diphosphate (R02061, EC 2.5.1.29). Catalysed by geranylgeranyl diphosphate synthase, type II: STAB901_06145.

C5 isoprenoid biosynthesis, mevalonate pathway (module M00095, partly present):
1. Acetyl-CoA <=> Acetoacetyl-CoA. 2 Acetyl-CoA <=> CoA + Acetoacetyl-CoA (R00238, EC 2.3.1.9). Catalysed by acetyl-CoA C-acetyltransferase: STAB901_00870, STAB901_02430.
2. Acetoacetyl-CoA + Acetyl-CoA => (S)-3-Hydroxy-3-methylglutaryl-CoA. (S)-3-Hydroxy-3-methylglutaryl-CoA + CoA <=> Acetyl-CoA + H2O + Acetoacetyl-CoA (R01978, EC 2.3.3.10). Catalysed by hydroxymethylglutaryl-CoA synthase: STAB901_03700.
3. (S)-3-Hydroxy-3-methylglutaryl-CoA => (R)-Mevalonate. Reaction R02082. No gene is listed for this step.
4. (R)-Mevalonate => (R)-5-Phosphomevalonate. Reaction R02245. No gene is listed for this step.
5. (R)-5-Phosphomevalonate => (R)-5-Diphosphomevalonate. ATP + (R)-5-Phosphomevalonate <=> ADP + (R)-5-Diphosphomevalonate (R03245, EC 2.7.4.2). Catalysed by phosphomevalonate kinase: STAB901_03685.
6. (R)-5-Diphosphomevalonate => Isopentenyl diphosphate. Reaction R01121. No gene is listed for this step.
7. Isopentenyl diphosphate <=> Dimethylallyl diphosphate (R01123, EC 5.3.3.2). Catalysed by isopentenyl-diphosphate Delta-isomerase: STAB901_03690.

Further reactions:
trans,trans-Farnesyl diphosphate => di-trans,poly-cis-Undecaprenyl diphosphate. trans,trans-Farnesyl diphosphate + 8 Isopentenyl diphosphate <=> di-trans,poly-cis-Undecaprenyl diphosphate + 8 Diphosphate (R06447, EC 2.5.1.31). Catalysed by undecaprenyl diphosphate synthase: STAB901_08160.

Modules complete in this genome:
C10-C20 isoprenoid biosynthesis, bacteria (M00364)
